One subsystem of cerevisiaeMod1 (notblank/Sacaromises-B-and-C), a genome-scale metabolic model of Saccharomyces cerevisiae S288C: 11 reactions and 14 genes.
The model file names no subsystems; reactions are grouped by the subsystem or pathway that their identifiers have in BiGG, VMH, KEGG or MetaCyc, so a group may be only a fragment of its pathway.

- L-Alanine + Glyoxylate -> Glycine + Pyruvate in the cytosol. Alanine glyoxylate aminotransferase  irreversible (EC 2.6.1.44), encoded by AGX1 [YFL030W].
- L-Serine + 5,6,7,8-Tetrahydrofolate <-> Glycine + H2O + 5,10-Methylenetetrahydrofolate in the cytosol. Glycine hydroxymethyltransferase, reversible (EC 2.1.2.1), encoded by SHM2 [YLR058C].
- Dihydrolipoamide + NAD+ <-> H+ + Lipoamide + NADH in the mitochondria. Glycine cleavage complex  lipoamide   mitochondrial (EC 1.8.1, 1.8.1.4), encoded by GCV1 [YDR019C] and GCV2 [YMR189W] and GCV3 [YAL044C] and LPD1 [YFL018C].
- L-2-Amino-3-oxobutanoate + CoA -> Acetyl-CoA + Glycine in the cytosol. Glycine C-acetyltransferase (EC 2.3.1.29, 2.3.1.37), no gene assigned.
- Glycine + NAD+ + 5,6,7,8-Tetrahydrofolate -> CO2 + 5,10-Methylenetetrahydrofolate + NADH + Ammonium in the mitochondria. Glycine cleavage system  mitochondrial (EC 1.4.4.2, 1.8.1.4, 2.1.2.10), encoded by GCV1 [YDR019C] and GCV2 [YMR189W] and GCV3 [YAL044C] and LPD1 [YFL018C].
- L-Aspartate 4-semialdehyde + H+ + NADH -> L-Homoserine + NAD+ in the cytosol. Homoserine dehydrogenase  NADH   irreversible (EC 1.1.1.3), encoded by HOM6 [YJR139C].
- 3-Phospho-D-glycerate + NAD+ -> 3-Phosphohydroxypyruvate + H+ + NADH in the cytosol. Phosphoglycerate dehydrogenase (EC 1.1.1.95), encoded by SER3 [YER081W] or SER33 [YIL074C].
- 3-Phosphohydroxypyruvate + L-Glutamate -> 2-Oxoglutarate + O-Phospho-L-serine in the cytosol. Phosphoserine transaminase (EC 2.6.1.52), encoded by SER1 [YOR184W].
- H2O + O-Phospho-L-serine -> Phosphate + L-Serine in the cytosol. Phosphoserine phosphatase (L-serine) (EC 3.1.3.3), encoded by SER2 [YGR208W].
- NADP+ + L-Serine <-> 2-Aminomalonate semialdehyde + H+ + NADPH in the cytosol. L-serine dehydrogenase (EC 1.1.1.276), encoded by ORA1 [YMR226C].
- L-Serine -> Ammonium + Pyruvate in the cytosol. L-serine deaminase (EC 4.3.1.15, 4.3.1.17, 4.3.1.19), encoded by CHA1 [YCL064C] or SDL1 [YIL167W].

Subsystem: Glycine and Serine Metabolism